AGORA2 Erysipelotrichaceae bacterium I46: genome-scale metabolic model of Erysipelotrichaceae bacterium I46 (version 2.01)
AGORA2 reconstructs the metabolism of human-associated microbes: drafts from KBase/ModelSEED refined with the DEMETER pipeline (Heinken et al. 2023, PMID 36658342).

The model has 1024 reactions, 953 metabolites and 924 genes. Metabolites by compartment: cytosol 855, extracellular space 98.

Subsystems (reactions, genes):
- Glycerophospholipid metabolism: 147, 19
- Exchange/demand reaction: 108, 111
- Transport, extracellular: 107, 251
- Fatty acid synthesis: 87, 8
- Nucleotide interconversion: 56, 37
- Cell wall biosynthesis: 38, 25
- Glycolysis/gluconeogenesis: 29, 62
- Valine, leucine, and isoleucine metabolism: 23, 16
- Pyrimidine synthesis: 23, 19
- Pentose phosphate pathway: 19, 57
- Pyruvate metabolism: 18, 42
- Peptide metabolism: 18, 8
- Methionine and cysteine metabolism: 16, 19
- NAD metabolism: 16, 14
- Ubiquinone and other terpenoid-quinone biosynthesis: 14, 1
- Terpenoid backbone biosynthesis: 14, 8
- Arginine and proline metabolism: 13, 23
- Starch and sucrose metabolism: 13, 14
- Glycine, serine, alanine, and threonine metabolism: 12, 26
- Vitamin B12 metabolism: 11, 2
- Folate metabolism: 11, 8
- Purine synthesis: 11, 10
- Aminosugar metabolism: 11, 21
- Histidine metabolism: 11, 12
- Pyrimidine catabolism: 11, 8
- Purine catabolism: 10, 11
- Vitamin B2 metabolism: 10, 7
- Phenylalanine metabolism: 10, 12
- Fructose and mannose metabolism: 10, 33
- Tryptophan metabolism: 9, 8
- Citric acid cycle: 9, 5
- Inositol phosphate metabolism: 8, 5
- Fatty acid oxidation: 8, 5
- CoA synthesis: 8, 7
- Thiamine metabolism: 8, 6
- Alanine and aspartate metabolism: 8, 15
- Glutamate metabolism: 6, 15
- Butanoate metabolism: 5, 6
- Heme synthesis: 5, 4
- Galactose metabolism: 5, 6
- Pentose and glucuronate interconversions: 4, 9
- Vitamin B6 metabolism: 4, 3
- Glutathione metabolism: 4, 9
- Urea cycle: 4, 3
- Nucleotide salvage pathway: 4, 4
- Lysine metabolism: 4, 3
- Cholesterol metabolism: 4, 3
- Plant polysaccharide degradation: 4, 2
- Glyoxylate and dicarboxylate metabolism: 4, 3
- Beta-alanine metabolism: 3, 1
- Reactions with no subsystem: 3, 6
- Propanoate metabolism: 3, 10
- Tyrosine metabolism: 3, 8
- Nucleotide sugar metabolism: 2, 2
- tRNA Charging: 2, 2
- ROS detoxification: 2, 5
- Methane metabolism: 1, 3
- Phosphonate and phosphinate metabolism: 1, 1
- Ascorbate and aldarate metabolism: 1, 1
- Biotin metabolism: 1, 2
- Benzoate degradation: 1, 1
- Miscellaneous: 1, 1
- Biosynthesis of siderophore group nonribosomal peptides: 1, 2
- Aminophosphonate metabolism: 1, 1
- Oxidative phosphorylation: 1, 2
- Naphthalene degradation: 1, 2
- Lipopolysaccharide biosynthesis: 1, 2
- Others: 1, 1
- Sulfur metabolism: 1, 3
- Unassigned: 1, 2